Thiamine metabolism in Klebsiella pneumoniae subsp pneumoniae KPNIH18
Subsystem of AGORA2 Klebsiella pneumoniae subsp pneumoniae KPNIH18, a genome-scale metabolic model of Klebsiella pneumoniae subsp pneumoniae KPNIH18, version 2.01. It holds 15 reactions and 23 genes.
Reactions are grouped by the subsystem they have in other AGORA2 strains.

reaction | equation | compartment | EC | gene rule | PMID
4-amino-5-hydroxymethyl-2-methylpyrimidine synthetase | 5-amino-1-(5-phospho-D-ribosyl)imidazole + H2O → 4-Amino-5-hydroxymethyl-2-methylpyrimidine + glycolaldehyde + 0.5 O2 + phosphate | cytoplasm | - | KPNIH18_RS03700 | -
hydroxymethylpyrimidine kinase (ATP) | 4-Amino-5-hydroxymethyl-2-methylpyrimidine + ATP → 4-Amino-2-methyl-5-phosphomethylpyrimidine + ADP + H+ | cytoplasm | 2.7.1.49 | KPNIH18_RS27530 | -
phosphomethylpyrimidine kinase | 4-Amino-2-methyl-5-phosphomethylpyrimidine + ATP → 2-Methyl-4-amino-5-hydroxymethylpyrimidine diphosphate + ADP | cytoplasm | 2.7.4.7 | 1128952.3.61_18.peg | -
thiamine-phosphate diphosphorylase | 2-Methyl-4-amino-5-hydroxymethylpyrimidine diphosphate + 4-Methyl-5-(2-phosphoethyl)-thiazole + H+ → Diphosphate + Thiamin monophosphate | cytoplasm | 2.5.1.3 | KPNIH18_RS03695 | -
Thiamin Phosphatase | H2O + Thiamin monophosphate → phosphate + Thiamin | cytoplasm | 3.1.3.1, 3.1.3.100, 3.1.3.2 | WP_002911505.1 | -
thiamine kinase | ATP + Thiamin → ADP + H+ + Thiamin monophosphate | cytoplasm | 2.7.1.89 | WP_004150819.1 or KPNIH18_RS11330 or WP_004146797.1 | -
thiamine-phosphate kinase | ATP + Thiamin monophosphate → ADP + Thiamine diphosphate | cytoplasm | 2.7.4.16 | KPNIH18_RS22175 or WP_002891357.1 | -
Thiamine-phosphate diphosphorylase | 2-Methyl-4-amino-5-hydroxymethylpyrimidine diphosphate + 4-Methyl-5-[2-(phosphonooxy)ethyl]-1,3-thiazole-2-carboxylate + 2 H+ ⇌ CO2 + Diphosphate + Thiamin monophosphate | cytoplasm | - | 1128952.3.4982_5.peg | -
thiaminase | H2O + Thiamin → 4-Amino-5-hydroxymethyl-2-methylpyrimidine + 4-Methyl-5-(2-hydroxyethyl)-thiazole + H+ | cytoplasm | 3.5.99.2 | WP_002894749.1 or WP_004151545.1 or KPNIH18_RS18915 | -
hydroxyethylthiazole kinase | 4-Methyl-5-(2-hydroxyethyl)-thiazole + ATP → 4-Methyl-5-(2-phosphoethyl)-thiazole + ADP + H+ | cytoplasm | 2.7.1.50 | KPNIH18_RS27525 or WP_004151131.1 | -
4-amino-2-methyl-5-phosphomethylpyrimidine synthetase | 5-amino-1-(5-phospho-D-ribosyl)imidazole + H2O + NAD+ → 4-Amino-2-methyl-5-phosphomethylpyrimidine + 2 Formate + 3 H+ + NADH | cytoplasm | - | - | -
4-amino-2-methyl-5-phosphomethylpyrimidine synthetase | 5-amino-1-(5-phospho-D-ribosyl)imidazole + S-Adenosyl-L-methionine → 4-Amino-2-methyl-5-phosphomethylpyrimidine + carbon monoxide + 5-Deoxyadenosine + Formate + 2 H+ + L-methionine | cytoplasm | - | 1128952.3.4981_16.peg | -
tRNA uracil 4-sulfurtransferase | Adenylyl-[ThiS protein] + S-sulfanylcysteine-[IscS protein] + NADPH ⇌ AMP + HS-[IscS protein] + NADP+ + Thiocarboxy-[ThiS protein] | cytoplasm | - | 1128952.3.1171_15.peg | -
Thiazole synthase | 1-deoxy-D-xylulose 5-phosphate + Iminoglycine + Thiocarboxy-[ThiS protein] ⇌ 2-[(2R,5Z)-2-Carboxy-4-methylthiazol-5(2H)-ylidene]ethyl phosphate + 2 H2O + H+ + [ThiS protein] | cytoplasm | - | 1128952.3.4985.peg | -
thiazole phosphate synthesis | ATP + L-cysteine + 1-deoxy-D-xylulose 5-phosphate + L-tyrosine → 4-Hydroxy-benzyl alcohol + 4-Methyl-5-(2-phosphoethyl)-thiazole + L-alanine + AMP + CO2 + H2O + H+ + Diphosphate | cytoplasm | - | unknown gene and KPNIH18_RS03680 and unknown genes and (KPNIH18_RS03685 or WP_002884183.1) and KPNIH18_RS03690 | -